One subsystem of SRR9206456.asm1 (Gibbons-Lab/2021_microbiome_course_data), a genome-scale metabolic model of an organism or community that the file does not name: 30 reactions and 20 genes.
The model file names no subsystems; reactions are grouped by the subsystem or pathway that their identifiers have in BiGG, VMH, KEGG or MetaCyc, so a group may be only a fragment of its pathway.

1. 2-Acetolactate methylmutase
   (S)-2-Acetolactate -> 2-Oxo-3-hydroxyisovalerate  (cytosol)
   Genes: k141_26_33

2. (R)-2,3-Dihydroxy-3-methylbutanoate:NADP+ oxidoreductase
   (R)-2,3-Dihydroxy-3-methylbutanoate + NADP+ <-> 2-Oxo-3-hydroxyisovalerate + H+ + NADPH  (cytosol)
   Genes: k141_26_33

3. 2 methylbutanal dehydrogenase acid forming
   2 methylbutyraldehyde + H2O + NAD+ <-> 2 methyl butanoic acid + 2 H+ + NADH  (cytosol)

4. Acetolactate synthase, EC 2.2.1.6
   (S)-2-Acetolactate + Thiamine diphosphate <-> Hydroxy ethyl Thiamin diphosphate + Pyruvate  (cytosol)
   Genes: k141_26_31

5. O3-Acetyl-L-serine acetate-lyase (adding hydrogen sulfide)
   O-Acetyl-L-serine + Reduced thioredoxin + Thiosulfate -> Acetate + L-Cysteine + Sulfite + Oxidized thioredoxin + H+  (cytosol)
   Genes: k141_55_111

6. L-alanine dehydrogenase, EC 1.4.1.1
   L-Alanine + H2O + NAD+ -> H+ + NADH + Ammonium + Pyruvate  (cytosol)
   Genes: k141_82_4

7. Aspartate-semialdehyde dehydrogenase
   4-Phospho-L-aspartate + NADPH + H+ <-> L-Aspartate 4-semialdehyde + NADP+ + Phosphate  (cytosol)
   Genes: k141_71_48

8. Carboxyspermidine dehydrogenase, EC 1.5.1.43
   L-Aspartate 4-semialdehyde + H+ + NADPH + Putrescine -> Carboxyspermidine + H2O + NADP+  (cytosol)
   Genes: k141_60_8

9. Carboxynorspermidine decarboxylase, EC 4.1.1.96
   Carboxyspermidine + H+ -> CO2 + Spermidine  (cytosol)
   Genes: k141_60_10

10. Carbamoyl-phosphate synthase (glutamine-hydrolysing)
   2 ATP + L-Glutamine + H2O + Bicarbonate -> 2 ADP + Carbamoyl phosphate + L-Glutamate + 2 H+ + Phosphate  (cytosol)
   Genes: k141_81_10 and k141_81_11

11. Chorismate synthase
   5-O-(1-Carboxyvinyl)-3-phosphoshikimate -> Chorismate + Phosphate  (cytosol)
   Genes: k141_39_72

12. Homocitrate synthase
   Acetyl-CoA + 2-Oxoglutarate + H2O + 2 H+ -> CoA + 2 Hydroxybutane 1 2 4 tricarboxylate C7H7O7  (cytosol)
   Genes: k141_26_23

13. Homoserine kinase
   ATP + L-Homoserine -> ADP + O-Phospho-L-homoserine + H+  (cytosol)
   Genes: k141_26_29

14. 3-isopropylmalate dehydrogenase
   3-Carboxy-2-hydroxy-4-methylpentanoate + NAD+ -> (2S)-2-isopropyl-3-oxosuccinate + H+ + NADH  (cytosol)
   Genes: k141_26_27

15. (2S)-2-isopropyl-3-oxosuccinate decarboxylation (spontaneous)
   (2S)-2-isopropyl-3-oxosuccinate + H+ -> 4-Methyl-2-oxopentanoate + CO2  (cytosol)

16. L-Aspartate 2-oxoglutarate aminotransferase
   L-Arogenate + Oxaloacetate <-> L-Aspartate + Prephenate + H+  (cytosol)
   Genes: k141_44_30

17. Argininosuccinate synthase, reversible
   L-Aspartate + ATP + L-Citrulline -> AMP + N(omega)-(L-Arginino)succinate + Diphosphate + H+  (cytosol)
   Genes: k141_76_45

18. L-Histidinol NAD oxidoreductase
   L-Histidinol + NAD+ -> H+ + L-Histidinal + NADH  (cytosol)
   Genes: k141_44_29

19. L-Histidinal NAD oxidoreductase
   H2O + L-Histidinal + NAD+ -> 2 H+ + L-Histidine + NADH  (cytosol)
   Genes: k141_44_29

20. Ornithine cyclodeaminase
   Ornithine -> Ammonium + L-Proline  (cytosol)
   Genes: k141_76_36

21. Phosphoribosyl-ATP pyrophosphatase
   H2O + 1-(5-Phosphoribosyl)-ATP -> Diphosphate + 1-(5-Phosphoribosyl)-AMP + H+  (cytosol)
   Genes: k141_44_35

22. 2 oxobutanoyl coa phosphotransacetylation
   2-Methylbutanoyl-CoA + Phosphate -> 2 methylbutanoyl p + CoA  (cytosol)

23. 2 methylbutanoyl p acyl kinase
   2 methylbutanoyl p + ADP -> 2 methyl butanoic acid + ATP  (cytosol)
   Genes: k141_39_28

24. Isovaleryl coa phosphotransacetylation
   Isovaleryl-CoA + Phosphate -> CoA + Isovaleryl phosphate  (cytosol)

25. Isovaleryl p acyl kinase
   ADP + Isovaleryl phosphate -> 3 methylbutanoic acid + ATP  (cytosol)
   Genes: k141_39_28

26. Isobutyryl phosphotransacetylase
   Isobutyryl-CoA + Phosphate -> CoA + Isobutyryl phosphate  (cytosol)

27. Isobutyryl p acyl kinase
   ADP + Isobutyryl phosphate -> 2 methylpropanoic acid + ATP  (cytosol)
   Genes: k141_39_28

28. 2 methylpropanoic acid transport H symport
   2 methylpropanoic acid [cytosol] + H+ [cytosol] <-> 2 methylpropanoic acid [extracellular space] + H+ [extracellular space]

29. Phospho-threonine phosphatase
   H2O + L-Threonine O-3-phosphate <-> Phosphate + L-Threonine  (cytosol)

30. Shikimate kinase
   ATP + Shikimate -> ADP + Shikimate 5-phosphate + H+  (cytosol)
   Genes: k141_45_68

Subsystem: Amino Acid Metabolism